RBC-GEM (akey7/blood-storage-in-silico): Vitamin B6 metabolism
Organism: an organism or community that the file does not name
10 reactions and 4 genes.

reaction | equation | compartment | EC | gene rule | PMID
Pyridoxal 5-phosphate phosphatase | H2O + Pyridoxal 5'-phosphate -> Orthophosphate + Pyridoxal | extracellular space | - | PPBT | -
Pyridoxine 5'-phosphate oxidase | O2 + Pyridoxine 5'-phosphate -> H2O2 + Pyridoxal 5'-phosphate | cytosol | 1.4.3.5 | PNPO | -
Pyridoxal 5-phosphate phosphatase | H2O + Pyridoxal 5'-phosphate -> Orthophosphate + Pyridoxal | cytosol | 3.1.3.74 | PLPP | -
Pyridoxal dehydrogenase | H2O + O2 + Pyridoxal -> 4-Pyridoxate + H2O2 | cytosol | 1.2.3.1 | - | -
Pyridoxal kinase | ATP + Pyridoxal -> ADP + H+ + Pyridoxal 5'-phosphate | cytosol | 2.7.1.35 | PDXK | -
Pyridoxine 5-phosphate phosphatase | H2O + Pyridoxine 5'-phosphate -> Orthophosphate + Pyridoxine | cytosol | 3.1.3.74 | PLPP | -
Pyridoxine kinase | ATP + Pyridoxine -> ADP + H+ + Pyridoxine 5'-phosphate | cytosol | 2.7.1.35 | PDXK | -
Pyridoxamine 5'-phosphate oxidase | H2O + O2 + Pyridoxamine 5'-phosphate -> H2O2 + Ammonium + Pyridoxal 5'-phosphate | cytosol | 1.4.3.5 | PNPO | -
Pyridoxamine kinase | ATP + Pyridoxamine -> ADP + H+ + Pyridoxamine 5'-phosphate | cytosol | 2.7.1.35 | PDXK | -
Pyridoxamine 5'-phosphate phosphatase | H2O + Pyridoxamine 5'-phosphate -> Orthophosphate + Pyridoxamine | cytosol | 3.1.3.74 | PLPP | -

Genes: PNPO, PLPP, PDXK, PPBT